Cell Envelope Biosynthesis in an organism or community that the file does not name
Subsystem of 2025-01-08_Scott_draft-model-from-KBase-MSP-gapfilled (C-CoMP-STC/GEM-mit1002), a genome-scale metabolic model of an organism or community that the file does not name. It holds 8 reactions and 3 genes.
The model file names no subsystems; reactions are grouped by the subsystem or pathway that their identifiers have in BiGG, VMH, KEGG or MetaCyc, so a group may be only a fragment of its pathway.

1. acyl-[acyl-carrier-protein] synthetase  (n-C16:1) (rxn08017_c0), EC 6.2.1.20
   ATP + ACP + hexadecenoate → PPi + AMP + 2 H+ + Hexadecenoyl-ACP  (cytosol)
   Genes: 1665_gene

2. 3-hydroxyacyl-[acyl-carrier-protein] dehydratase (n-C12:1) (rxn07976_c0), EC 4.2.1.61
   (R)-3-hydroxy-cis-dodec-5-enoyl-[acyl-carrier protein] ⇌ H2O + trans-3-cis-5-dodecenoyl-[acyl-carrier protein]  (cytosol)
   Genes: 988_gene

3. fatty-acid-CoA thioesterase (tetradecenoate) (rxn08442_c0)
   H2O + Tetradecenoyl-CoA → CoA + 2 H+ + tetradecenoate  (cytosol)
   Genes: 1938_gene

4. acyl-[acyl-carrier-protein] synthetase  (n-C14:1) (rxn08015_c0), EC 6.2.1.20
   ATP + ACP + tetradecenoate → PPi + AMP + 2 H+ + Tetradecenoyl-ACP  (cytosol)
   Genes: 1665_gene

5. laurate-[acyl-carrier-protein] ligase (rxn08020_c0), EC 6.2.1.20
   ATP + ddca + ACP → PPi + AMP + H+ + Dodecanoyl-ACP  (cytosol)
   Genes: 1665_gene

6. myristoyl-CoA hydrolase (rxn08441_c0), EC 3.1.2.2
   H2O + Myristoyl-CoA → CoA + H+ + Myristic acid  (cytosol)
   Genes: 1938_gene

7. 3-hydroxyacyl-[acyl-carrier-protein] dehydratase (n-C18:0) (rxn07979_c0), EC 4.2.1.61
   R-3-Hydroxyoctadecanoyl-acyl-carrierprotein- ⇌ H2O + trans-octadec-2-enoyl-[acyl-carrier protein]  (cytosol)
   Genes: 988_gene

8. 3-hydroxyacyl-[acyl-carrier-protein] dehydratase (n-C14:1) (rxn07977_c0), EC 4.2.1.61
   (R)-3-hydroxy-cis-myristol-7-eoyl-[acyl-carrier protein] ⇌ H2O + trans-3-cis-7-myristoleoyl-[acyl-carrier protein]  (cytosol)
   Genes: 988_gene

Genes: 1665_gene, 988_gene, 1938_gene